One subsystem of EMBL GEMs Corynebacterium durum F0235, a genome-scale metabolic model of Corynebacterium durum F0235: 10 reactions and 10 genes.
The model file names no subsystems; reactions are grouped by the subsystem or pathway that their identifiers have in BiGG, VMH, KEGG or MetaCyc, so a group may be only a fragment of its pathway.

- CoA + S Succinyldihydrolipoamide → Succinyl-CoA + Dihydrolipoamide in the cytosol. Oxoglutarate dehydrogenase (dihydrolipoamide S-succinyltransferase) (EC 2.3.1.61), encoded by WP_006063947.1.
- Fumarate + H2O ⇌ L-Malate in the cytosol. Fumarase (EC 4.2.1.2), encoded by CDUR_RS04480 [WP_006061783_1].
- L-Malate + NAD+ ⇌ H+ + NADH + Oxaloacetate in the cytosol. Malate dehydrogenase (EC 1.1.1.37), encoded by WP_006064174.1 or WP_040359616.1.
- Acetyl-CoA + H2O + Oxaloacetate → Citrate + CoA + H+ in the cytosol. Citrate synthase (EC 2.3.3.3), encoded by WP_006061415.1.
- Citrate ⇌ Isocitrate in the cytosol. Aconitase (EC 4.2.1.3), encoded by WP_040359878.1.
- Isocitrate + NADP+ ⇌ 2-Oxoglutarate + CO2 + NADPH in the cytosol. Isocitrate dehydrogenase (NADP) (EC 1.1.1.42), encoded by WP_040359214.1.
- 2-Oxoglutarate + H+ → CO2 + Succinic semialdehyde in the cytosol. 2 oxoglutarate decarboxylase (EC 4.1.1.71), encoded by WP_040358604.1.
- Citrate → Acetate + Oxaloacetate in the cytosol. Citrate lyase (EC 4.1.3.6), encoded by WP_006063191.1.
- L-Malate + Ubiquinone-8 → Oxaloacetate + Ubiquinol-8 in the cytosol. Malate dehydrogenase (ubiquinone 8 as acceptor), encoded by WP_040360051.1.
- L-Malate + Menaquinone 8 → Menaquinol 8 + Oxaloacetate in the cytosol. Malate dehydrogenase (menaquinone 8 as acceptor), encoded by WP_040360051.1.

Subsystem: Citric Acid Cycle